One subsystem of ecModel_batch (SysBioChalmers/EnzymeConstrained_humanModels), a genome-scale metabolic model of Homo sapiens: 430 reactions and 141 genes (part 1 of 2).

1. (No1)
   ATP [mitochondria] + H2O [mitochondria] + 6.6934e-07 prot_Q9BY32 [extracellular] -> AMP [mitochondria] + H+ [mitochondria] + PPi [mitochondria]
   Genes: ITPA

2. (arm)
   ADP + H2O -> pmet_HMR_3999  (extracellular)
   Genes: ENTPD1 or ENTPD3

3. (No1)
   3.5935e-06 prot_P49961 + pmet_HMR_3999 -> AMP + H+ + Pi  (extracellular)
   Genes: ENTPD1

4. (No2)
   3.5935e-06 prot_O75355 + pmet_HMR_3999 -> AMP + H+ + Pi  (extracellular)
   Genes: ENTPD3

5. (No1)
   ATP [cytosol] + thymidine [cytosol] + 9.8503e-07 prot_P04183 [extracellular] -> ADP [cytosol] + dTMP [cytosol] + H+ [cytosol]
   Genes: TK1

6. (arm)
   H2O + UTP -> pmet_HMR_4061  (extracellular)
   Genes: ENTPD1 or ENTPD3

7. (No1)
   2.6864e-06 prot_P49961 + pmet_HMR_4061 -> H+ + Pi + UDP  (extracellular)
   Genes: ENTPD1

8. (No2)
   2.6864e-06 prot_O75355 + pmet_HMR_4061 -> H+ + Pi + UDP  (extracellular)
   Genes: ENTPD3

9. (arm)
   adenosine + ATP -> pmet_HMR_4083  (mitochondria)
   Genes: ADK or DCK

10. (No1)
   0.00055556 prot_P55263 [extracellular] + pmet_HMR_4083 [mitochondria] -> ADP [mitochondria] + AMP [mitochondria] + H+ [mitochondria]
   Genes: ADK

11. (No2)
   0.00069444 prot_P27707 [extracellular] + pmet_HMR_4083 [mitochondria] -> ADP [mitochondria] + AMP [mitochondria] + H+ [mitochondria]
   Genes: DCK

12. (arm)
   GTP + H2O -> pmet_HMR_4136  (extracellular)
   Genes: DNM2 or DNM1L or EEF1A2 or DNM1 or ENTPD1 or EFL1 or EEF1A1 or GFM2 or EEF2 or ENTPD3 or GFM1 or CANT1 or TUFM or ENTPD5 or ENTPD4 or ENTPD6

13. (No1)
   pmet_HMR_4136 + 0.00015873 prot_P50570 -> GDP + H+ + Pi  (extracellular)
   Genes: DNM2

14. (No2)
   pmet_HMR_4136 + 0.00015873 prot_O00429 -> GDP + H+ + Pi  (extracellular)
   Genes: DNM1L

15. (No3)
   pmet_HMR_4136 + 0.00015873 prot_Q05639 -> GDP + H+ + Pi  (extracellular)
   Genes: EEF1A2

16. (No4)
   pmet_HMR_4136 + 0.00015873 prot_Q05193 -> GDP + H+ + Pi  (extracellular)
   Genes: DNM1

17. (No5)
   3.4336e-06 prot_P49961 + pmet_HMR_4136 -> GDP + H+ + Pi  (extracellular)
   Genes: ENTPD1

18. (No6)
   pmet_HMR_4136 + 0.00015873 prot_Q7Z2Z2 -> GDP + H+ + Pi  (extracellular)
   Genes: EFL1

19. (No7)
   pmet_HMR_4136 + 0.00015873 prot_P68104 -> GDP + H+ + Pi  (extracellular)
   Genes: EEF1A1

20. (No8)
   pmet_HMR_4136 + 0.00015873 prot_Q969S9 -> GDP + H+ + Pi  (extracellular)
   Genes: GFM2

21. (No9)
   pmet_HMR_4136 + 0.00015873 prot_P13639 -> GDP + H+ + Pi  (extracellular)
   Genes: EEF2

22. (No10)
   3.4336e-06 prot_O75355 + pmet_HMR_4136 -> GDP + H+ + Pi  (extracellular)
   Genes: ENTPD3

23. (No11)
   pmet_HMR_4136 + 0.00015873 prot_Q96RP9 -> GDP + H+ + Pi  (extracellular)
   Genes: GFM1

24. (No12)
   1.1671e-06 prot_Q8WVQ1 + pmet_HMR_4136 -> GDP + H+ + Pi  (extracellular)
   Genes: CANT1

25. (No13)
   pmet_HMR_4136 + 0.00015873 prot_P49411 -> GDP + H+ + Pi  (extracellular)
   Genes: TUFM

26. (No14)
   7.2527e-08 prot_O75356 + pmet_HMR_4136 -> GDP + H+ + Pi  (extracellular)
   Genes: ENTPD5

27. (No15)
   1.1671e-06 prot_Q9Y227 + pmet_HMR_4136 -> GDP + H+ + Pi  (extracellular)
   Genes: ENTPD4

28. (No16)
   1.1671e-06 prot_O75354 + pmet_HMR_4136 -> GDP + H+ + Pi  (extracellular)
   Genes: ENTPD6

29. (arm)
   ATP + cytidine -> pmet_HMR_4180  (cytosol)
   Genes: UCK1 or UCK2 or UCKL1

30. (No1)
   8.6806e-05 prot_Q9HA47 [extracellular] + pmet_HMR_4180 [cytosol] -> ADP [cytosol] + CMP [cytosol] + H+ [cytosol]
   Genes: UCK1

31. (No2)
   8.6806e-05 prot_Q9BZX2 [extracellular] + pmet_HMR_4180 [cytosol] -> ADP [cytosol] + CMP [cytosol] + H+ [cytosol]
   Genes: UCK2

32. (No3)
   8.6806e-05 prot_Q9NWZ5 [extracellular] + pmet_HMR_4180 [cytosol] -> ADP [cytosol] + CMP [cytosol] + H+ [cytosol]
   Genes: UCKL1

33. (arm)
   ATP + H+ + sulfate -> pmet_HMR_4185  (cytosol)
   Genes: PAPSS1 or PAPSS2

34. (No1)
   pmet_HMR_4185 [cytosol] + 6.3131e-05 prot_O43252 [extracellular] -> adenylyl sulfate [cytosol] + PPi [cytosol]
   Genes: PAPSS1

35. (arm)
   adenylyl sulfate + ATP -> pmet_HMR_4186  (cytosol)
   Genes: PAPSS1 or PAPSS2

36. (No1)
   6.3131e-05 prot_O43252 [extracellular] + pmet_HMR_4186 [cytosol] -> ADP [cytosol] + H+ [cytosol] + PAPS [cytosol]
   Genes: PAPSS1

37. (No2)
   6.3131e-05 prot_O95340 [extracellular] + pmet_HMR_4186 [cytosol] -> ADP [cytosol] + H+ [cytosol] + PAPS [cytosol]
   Genes: PAPSS2

38. (No2)
   pmet_HMR_4185 [cytosol] + 6.3131e-05 prot_O95340 [extracellular] -> adenylyl sulfate [cytosol] + PPi [cytosol]
   Genes: PAPSS2

39. (arm)
   H2O + IDP -> pmet_HMR_4342  (extracellular)
   Genes: ENTPD1 or ENTPD3 or CANT1 or ENTPD5 or ENTPD4 or ENTPD6

40. (No1)
   3.4766e-06 prot_P49961 + pmet_HMR_4342 -> H+ + IMP + Pi  (extracellular)
   Genes: ENTPD1

41. (No2)
   3.4766e-06 prot_O75355 + pmet_HMR_4342 -> H+ + IMP + Pi  (extracellular)
   Genes: ENTPD3

42. (No3)
   1.1671e-06 prot_Q8WVQ1 + pmet_HMR_4342 -> H+ + IMP + Pi  (extracellular)
   Genes: CANT1

43. (No4)
   7.2527e-08 prot_O75356 + pmet_HMR_4342 -> H+ + IMP + Pi  (extracellular)
   Genes: ENTPD5

44. (No5)
   1.1671e-06 prot_Q9Y227 + pmet_HMR_4342 -> H+ + IMP + Pi  (extracellular)
   Genes: ENTPD4

45. (No6)
   1.1671e-06 prot_O75354 + pmet_HMR_4342 -> H+ + IMP + Pi  (extracellular)
   Genes: ENTPD6

46. (No1)
   ATP [mitochondria] + thymidine [mitochondria] + 9.8503e-07 prot_O00142 [extracellular] -> ADP [mitochondria] + dTMP [mitochondria] + H+ [mitochondria]
   Genes: TK2

47. (No1)
   ATP [mitochondria] + deoxyguanosine [mitochondria] + 9.2593e-05 prot_Q16854 [extracellular] -> ADP [mitochondria] + dGMP [mitochondria] + H+ [mitochondria]
   Genes: DGUOK

48. (No1)
   ATP [cytosol] + deoxyadenosine [cytosol] + 1.5432e-06 prot_P00813 [extracellular] -> ADP [cytosol] + dAMP [cytosol] + H+ [cytosol]
   Genes: ADA

49. (reversible) (No1)
   dAMP [cytosol] + dATP [cytosol] + 3.1584e-07 prot_Q9Y6K8 [extracellular] -> 2 dADP [cytosol]
   Genes: AK5

50. (No1)
   2 dADP [cytosol] + 3.1584e-07 prot_Q9Y6K8 [extracellular] -> dAMP [cytosol] + dATP [cytosol]
   Genes: AK5

51. (arm)
   0.3 dATP + 0.2 dCTP + 0.2 dGTP + 0.3 dTTP -> pmet_HMR_7160  (cytosol)
   Genes: (POLE4 and POLE3) or (POLD1 and POLD3 and POLD2 and POLD4) or (POLA2 and POLA1) or (POLA2 and POLD1 and POLD3 and POLE2 and POLA1 and POLD2 and POLE4 and POLE3 and POLD4 and POLE) or REV3L or POLQ or POLB or POLI or RFC5 or TENT4A or POLK or POLM or MYBBP1A or POLG or POLL or POLH or POLG2

52. (No1)
   pmet_HMR_7160 [cytosol] + 0.0067751 prot_Q9NR33 [extracellular] + 0.0067751 prot_Q9NRF9 [extracellular] -> DNA [cytosol] + PPi [cytosol]
   Genes: POLE4 and POLE3

53. (arm)
   DNA + H2O -> pmet_HMR_7163  (cytosol)
   Genes: (RAD1 and RAD9A) or ENSG00000164053 or TREX1

54. (No1)
   pmet_HMR_7163 [cytosol] + 0.0010643 prot_O60671 [extracellular] + 0.0010643 prot_Q99638 [extracellular] -> 0.3 dAMP [cytosol] + 0.2 dCMP [cytosol] + 0.2 dGMP [cytosol] + 0.3 dTMP [cytosol]
   Genes: RAD1 and RAD9A

55. (No1)
   dCMP [cytosol] + H2O [cytosol] + 2.8935e-07 prot_P32321 [extracellular] -> dUMP [cytosol] + NH3 [cytosol]
   Genes: DCTD

56. (reversible) (No1)
   ATP [cytosol] + dUMP [cytosol] + 5.787e-05 prot_P23919 [extracellular] -> ADP [cytosol] + dUDP [cytosol]
   Genes: DTYMK

57. (No1)
   dUDP [cytosol] + H2O [cytosol] + 4.2735e-06 prot_P33316 [extracellular] -> dUMP [cytosol] + H+ [cytosol] + Pi [cytosol]
   Genes: DUT

58. (No1)
   ADP [cytosol] + dUDP [cytosol] + 5.787e-05 prot_P23919 [extracellular] -> ATP [cytosol] + dUMP [cytosol]
   Genes: DTYMK

59. (reversible) (No1)
   dCMP [cytosol] + dGTP [cytosol] + 3.8052e-06 prot_P30085 [extracellular] -> dCDP [cytosol] + dGDP [cytosol]
   Genes: CMPK1

60. (No1)
   dCDP [cytosol] + H2O [cytosol] + 2.9869e-05 prot_Q9H773 [extracellular] -> dCMP [cytosol] + H+ [cytosol] + Pi [cytosol]
   Genes: DCTPP1

61. (reversible) (No1)
   dCMP [cytosol] + dCTP [cytosol] + 3.8052e-06 prot_P30085 [extracellular] -> 2 dCDP [cytosol]
   Genes: CMPK1

62. (No1)
   dCDP [cytosol] + UDP [cytosol] + 1.4775e-06 prot_P30085 [extracellular] -> dCTP [cytosol] + UMP [cytosol]
   Genes: CMPK1

63. (reversible) (No1)
   dCTP [cytosol] + UMP [cytosol] + 1.4775e-06 prot_P30085 [extracellular] -> dCDP [cytosol] + UDP [cytosol]
   Genes: CMPK1

64. (No1)
   dCDP [cytosol] + dGDP [cytosol] + 1.4775e-06 prot_P30085 [extracellular] -> dCMP [cytosol] + dGTP [cytosol]
   Genes: CMPK1

65. (reversible) (No1)
   dATP [cytosol] + dCMP [cytosol] + 3.8052e-06 prot_P30085 [extracellular] -> dADP [cytosol] + dCDP [cytosol]
   Genes: CMPK1

66. (No1)
   dADP [cytosol] + UDP [cytosol] + 1.4775e-06 prot_P30085 [extracellular] -> dATP [cytosol] + UMP [cytosol]
   Genes: CMPK1

67. (reversible) (No1)
   dATP [cytosol] + UMP [cytosol] + 1.4775e-06 prot_P30085 [extracellular] -> dADP [cytosol] + UDP [cytosol]
   Genes: CMPK1

68. (No1)
   dADP [cytosol] + dCDP [cytosol] + 1.4775e-06 prot_P30085 [extracellular] -> dATP [cytosol] + dCMP [cytosol]
   Genes: CMPK1

69. (reversible) (No1)
   CMP [cytosol] + dATP [cytosol] + 2.1368e-06 prot_P30085 [extracellular] -> CDP [cytosol] + dADP [cytosol]
   Genes: CMPK1

70. (No1)
   CDP [cytosol] + GDP [cytosol] + 7.3099e-06 prot_P30085 [extracellular] -> CMP [cytosol] + GTP [cytosol]
   Genes: CMPK1

71. (No1)
   ADP [cytosol] + CDP [cytosol] + 1.4775e-06 prot_P30085 [extracellular] -> ATP [cytosol] + CMP [cytosol]
   Genes: CMPK1

72. (arm)
   0.18 ADP + 0.3 CDP + 0.34 GDP + 0.18 UDP -> pmet_HMR_7162  (cytosol)
   Genes: (POLR3G or POLR3GL) and (PAPOLA or PAPOLG or TENT2) and (TUT7 or TUT4 or TUT1) and (ENSG00000181222 or ENSG00000284832) and (POLR3E or ENSG00000284282) and (POLR1H or ENSG00000206502 or ENSG00000224859 or ENSG00000233795 or ENSG00000235176 or ENSG00000235443 or ENSG00000236808 or ENSG00000236949) and POLR2J and POLR3B and POLR2B and POLR1A and POLR2E and POLRMT and POLR2F and POLR3H and POLR2C and POLR2I and MTPAP and POLR1B and POLR3F and POLR1E and POLR2D and POLR2K and POLR3A and POLR3K and POLR2H and POLR2G and POLR3D and POLR1C and POLR2L and POLR3C and ENSG00000186184

73. (No1)
   0.0015432 prot_O15318 [extracellular] + pmet_HMR_7162 [cytosol] -> Pi [cytosol] + RNA [cytosol]
   Genes: POLR3G

74. (arm)
   H2O + RNA -> pmet_HMR_7164  (cytosol)
   Genes: (RAD1 and RAD9A) or ENSG00000164053 or TREX1

75. (No1)
   0.0010643 prot_O60671 [extracellular] + 0.0010643 prot_Q99638 [extracellular] + pmet_HMR_7164 [cytosol] -> 0.18 AMP [cytosol] + 0.3 CMP [cytosol] + 0.34 GMP [cytosol] + 0.18 UMP [cytosol]
   Genes: RAD1 and RAD9A

76. (reversible) (No1)
   CTP [cytosol] + UMP [cytosol] + 1.4775e-06 prot_P30085 [extracellular] -> CDP [cytosol] + UDP [cytosol]
   Genes: CMPK1

77. (No1)
   CDP [cytosol] + UDP [cytosol] + 1.4775e-06 prot_P30085 [extracellular] -> CTP [cytosol] + UMP [cytosol]
   Genes: CMPK1

78. (arm)
   0.18 ATP + 0.3 CTP + 0.34 GTP + 0.18 UTP -> pmet_HMR_7161  (cytosol)
   Genes: (POLR3G or POLR3GL) and (PAPOLA or PAPOLG or TENT2) and (TUT7 or TUT4 or TUT1) and (ENSG00000181222 or ENSG00000284832) and (POLR3E or ENSG00000284282) and (POLR1H or ENSG00000206502 or ENSG00000224859 or ENSG00000233795 or ENSG00000235176 or ENSG00000235443 or ENSG00000236808 or ENSG00000236949) and POLR2J and POLR3B and POLR2B and POLR1A and POLR2E and POLRMT and POLR2F and POLR3H and POLR2C and POLR2I and MTPAP and POLR1B and POLR3F and POLR1E and POLR2D and POLR2K and POLR3A and POLR3K and POLR2H and POLR2G and POLR3D and POLR1C and POLR2L and POLR3C and ENSG00000186184

79. (No1)
   pmet_HMR_7161 [cytosol] + 9.2764e-07 prot_O15318 [extracellular] -> PPi [cytosol] + RNA [cytosol]
   Genes: POLR3G

80. (No2)
   pmet_HMR_7161 [cytosol] + 0.00051546 prot_P51003 [extracellular] + 0.00051546 prot_Q9BT43 [extracellular] -> PPi [cytosol] + RNA [cytosol]
   Genes: POLR3GL and PAPOLA

81. (No3)
   pmet_HMR_7161 [cytosol] + 0.00051546 prot_Q9BWT3 [extracellular] -> PPi [cytosol] + RNA [cytosol]
   Genes: PAPOLG

82. (No4)
   pmet_HMR_7161 [cytosol] + 0.00051546 prot_Q5VYS8 [extracellular] + 0.00051546 prot_Q6PIY7 [extracellular] -> PPi [cytosol] + RNA [cytosol]
   Genes: TENT2 and TUT7

83. (No5)
   pmet_HMR_7161 [cytosol] + 0.091174 prot_Q5TAX3 [extracellular] -> PPi [cytosol] + RNA [cytosol]
   Genes: TUT4

84. (No6)
   pmet_HMR_7161 [cytosol] + 9.2764e-07 prot_P24928 [extracellular] + 9.2764e-07 prot_Q9H6E5 [extracellular] -> PPi [cytosol] + RNA [cytosol]
   Genes: TUT1 and ENSG00000181222

85. (No7)
   pmet_HMR_7161 [cytosol] + 9.2764e-07 prot_Q9NVU0 [extracellular] -> PPi [cytosol] + RNA [cytosol]
   Genes: POLR3E

86. (No8)
   pmet_HMR_7161 [cytosol] + 9.2764e-07 prot_Q9P1U0 [extracellular] -> PPi [cytosol] + RNA [cytosol]
   Genes: POLR1H

87. (No9)
   9.2764e-07 prot_Q9Y535 [extracellular] + pmet_HMR_7161 [cytosol] + 9.2764e-07 prot_O00411 [extracellular] + 9.2764e-07 prot_O14802 [extracellular] + 9.2764e-07 prot_O15160 [extracellular] + 9.2764e-07 prot_O15514 [extracellular] + 9.2764e-07 prot_O95602 [extracellular] + 9.2764e-07 prot_P05423 [extracellular] + 9.2764e-07 prot_P19387 [extracellular] + 9.2764e-07 prot_P19388 [extracellular] + 9.2764e-07 prot_P30876 [extracellular] + 9.2764e-07 prot_P36954 [extracellular] + 9.2764e-07 prot_P52434 [extracellular] + 9.2764e-07 prot_P52435 [extracellular] + 9.2764e-07 prot_P53803 [extracellular] + 9.2764e-07 prot_P61218 [extracellular] + 9.2764e-07 prot_P62487 [extracellular] + 9.2764e-07 prot_P62875 [extracellular] + 9.2764e-07 prot_Q9BUI4 [extracellular] + 9.2764e-07 prot_Q9GZS1 [extracellular] + 9.2764e-07 prot_Q9H1D9 [extracellular] + 9.2764e-07 prot_Q9H9Y6 [extracellular] + 9.2764e-07 prot_Q9NVV4 [extracellular] + 9.2764e-07 prot_Q9NW08 [extracellular] + 9.2764e-07 prot_Q9Y2Y1 [extracellular] -> PPi [cytosol] + RNA [cytosol]

88. (reversible) (No1)
   CTP [cytosol] + dCMP [cytosol] + 3.8052e-06 prot_P30085 [extracellular] -> CDP [cytosol] + dCDP [cytosol]
   Genes: CMPK1

89. (No1)
   CDP [cytosol] + dGDP [cytosol] + 1.4775e-06 prot_P30085 [extracellular] -> CMP [cytosol] + dGTP [cytosol]
   Genes: CMPK1

90. (reversible) (No1)
   dGTP [cytosol] + UMP [cytosol] + 1.4775e-06 prot_P30085 [extracellular] -> dGDP [cytosol] + UDP [cytosol]
   Genes: CMPK1

91. (No1)
   dGDP [cytosol] + UDP [cytosol] + 1.4775e-06 prot_P30085 [extracellular] -> dGTP [cytosol] + UMP [cytosol]
   Genes: CMPK1

92. (reversible) (No1)
   CMP [cytosol] + dGTP [cytosol] + 2.1368e-06 prot_P30085 [extracellular] -> CDP [cytosol] + dGDP [cytosol]
   Genes: CMPK1

93. (No1)
   CDP [cytosol] + dCDP [cytosol] + 1.4775e-06 prot_P30085 [extracellular] -> CTP [cytosol] + dCMP [cytosol]
   Genes: CMPK1

94. (reversible) (No1)
   CMP [cytosol] + CTP [cytosol] + 2.1368e-06 prot_P30085 [extracellular] -> 2 CDP [cytosol]
   Genes: CMPK1

95. (No1)
   2 CDP [cytosol] + 1.4775e-06 prot_P30085 [extracellular] -> CMP [cytosol] + CTP [cytosol]
   Genes: CMPK1

96. (No1)
   CDP [cytosol] + UDP [cytosol] + 1.4775e-06 prot_P30085 [extracellular] -> CMP [cytosol] + UTP [cytosol]
   Genes: CMPK1

97. (reversible) (No1)
   UMP [cytosol] + UTP [cytosol] + 1.4775e-06 prot_P30085 [extracellular] -> 2 UDP [cytosol]
   Genes: CMPK1

98. (reversible) (No1)
   dCMP [cytosol] + UTP [cytosol] + 3.8052e-06 prot_P30085 [extracellular] -> dCDP [cytosol] + UDP [cytosol]
   Genes: CMPK1

99. (No1)
   2 dCDP [cytosol] + 1.4775e-06 prot_P30085 [extracellular] -> dCMP [cytosol] + dCTP [cytosol]
   Genes: CMPK1

100. (reversible) (No1)
   dCMP [cytosol] + GTP [cytosol] + 5.623e-06 prot_Q9Y6K8 [extracellular] -> dCDP [cytosol] + GDP [cytosol]
   Genes: AK5

101. (No1)
   dCDP [cytosol] + UDP [cytosol] + 1.4775e-06 prot_P30085 [extracellular] -> dCMP [cytosol] + UTP [cytosol]
   Genes: CMPK1

102. (reversible) (No1)
   CMP [cytosol] + UTP [cytosol] + 2.1368e-06 prot_P30085 [extracellular] -> CDP [cytosol] + UDP [cytosol]
   Genes: CMPK1

103. (No1)
   CDP [cytosol] + dADP [cytosol] + 1.4775e-06 prot_P30085 [extracellular] -> CMP [cytosol] + dATP [cytosol]
   Genes: CMPK1

104. (No1)
   CDP [cytosol] + dCDP [cytosol] + 1.4775e-06 prot_P30085 [extracellular] -> CMP [cytosol] + dCTP [cytosol]
   Genes: CMPK1

105. (reversible) (No1)
   CMP [cytosol] + dCTP [cytosol] + 2.1368e-06 prot_P30085 [extracellular] -> CDP [cytosol] + dCDP [cytosol]
   Genes: CMPK1

106. (No1)
   dCDP [cytosol] + GDP [cytosol] + 7.3099e-06 prot_Q9Y6K8 [extracellular] -> dCMP [cytosol] + GTP [cytosol]
   Genes: AK5

107. (reversible) (No1)
   GTP [cytosol] + UMP [cytosol] + 1.4775e-06 prot_P30085 [extracellular] -> GDP [cytosol] + UDP [cytosol]
   Genes: CMPK1

108. (No2)
   0.0010643 prot_Q8WXE1 [extracellular] + pmet_HMR_7164 [cytosol] -> 0.18 AMP [cytosol] + 0.3 CMP [cytosol] + 0.34 GMP [cytosol] + 0.18 UMP [cytosol]
   Genes: ENSG00000164053

109. (No3)
   0.0010643 prot_Q9NSU2 [extracellular] + pmet_HMR_7164 [cytosol] -> 0.18 AMP [cytosol] + 0.3 CMP [cytosol] + 0.34 GMP [cytosol] + 0.18 UMP [cytosol]
   Genes: TREX1

110. (No2)
   0.0015432 prot_P51003 [extracellular] + 0.0015432 prot_Q9BT43 [extracellular] + pmet_HMR_7162 [cytosol] -> Pi [cytosol] + RNA [cytosol]
   Genes: POLR3GL and PAPOLA

111. (No3)
   0.0015432 prot_Q9BWT3 [extracellular] + pmet_HMR_7162 [cytosol] -> Pi [cytosol] + RNA [cytosol]
   Genes: PAPOLG

112. (No4)
   0.0015432 prot_Q5VYS8 [extracellular] + 0.0015432 prot_Q6PIY7 [extracellular] + pmet_HMR_7162 [cytosol] -> Pi [cytosol] + RNA [cytosol]
   Genes: TENT2 and TUT7

113. (No5)
   0.30391 prot_Q5TAX3 [extracellular] + pmet_HMR_7162 [cytosol] -> Pi [cytosol] + RNA [cytosol]
   Genes: TUT4

114. (No6)
   0.0015432 prot_P24928 [extracellular] + 0.0015432 prot_Q9H6E5 [extracellular] + pmet_HMR_7162 [cytosol] -> Pi [cytosol] + RNA [cytosol]
   Genes: TUT1 and ENSG00000181222

115. (No7)
   0.0015432 prot_Q9NVU0 [extracellular] + pmet_HMR_7162 [cytosol] -> Pi [cytosol] + RNA [cytosol]
   Genes: POLR3E

116. (No8)
   0.0015432 prot_Q9P1U0 [extracellular] + pmet_HMR_7162 [cytosol] -> Pi [cytosol] + RNA [cytosol]
   Genes: POLR1H

117. (No9)
   0.0015432 prot_Q9Y535 [extracellular] + 0.0015432 prot_O00411 [extracellular] + 0.0015432 prot_O14802 [extracellular] + 0.0015432 prot_O15160 [extracellular] + 0.0015432 prot_O15514 [extracellular] + 0.0015432 prot_O95602 [extracellular] + 0.0015432 prot_P05423 [extracellular] + 0.0015432 prot_P19387 [extracellular] + 0.0015432 prot_P19388 [extracellular] + 0.0015432 prot_P30876 [extracellular] + 0.0015432 prot_P36954 [extracellular] + 0.0015432 prot_P52434 [extracellular] + 0.0015432 prot_P52435 [extracellular] + 0.0015432 prot_P53803 [extracellular] + 0.0015432 prot_P61218 [extracellular] + 0.0015432 prot_P62487 [extracellular] + 0.0015432 prot_P62875 [extracellular] + 0.0015432 prot_Q9BUI4 [extracellular] + 0.0015432 prot_Q9GZS1 [extracellular] + 0.0015432 prot_Q9H1D9 [extracellular] + 0.0015432 prot_Q9H9Y6 [extracellular] + 0.0015432 prot_Q9NVV4 [extracellular] + 0.0015432 prot_Q9NW08 [extracellular] + 0.0015432 prot_Q9Y2Y1 [extracellular] + pmet_HMR_7162 [cytosol] -> Pi [cytosol] + RNA [cytosol]

118. (No2)
   pmet_HMR_7163 [cytosol] + 0.0010643 prot_Q8WXE1 [extracellular] -> 0.3 dAMP [cytosol] + 0.2 dCMP [cytosol] + 0.2 dGMP [cytosol] + 0.3 dTMP [cytosol]
   Genes: ENSG00000164053

119. (No3)
   pmet_HMR_7163 [cytosol] + 0.0010643 prot_Q9NSU2 [extracellular] -> 0.3 dAMP [cytosol] + 0.2 dCMP [cytosol] + 0.2 dGMP [cytosol] + 0.3 dTMP [cytosol]
   Genes: TREX1

120. (No2)
   pmet_HMR_7160 [cytosol] + 0.0067751 prot_P28340 [extracellular] + 0.0067751 prot_P49005 [extracellular] + 0.0067751 prot_Q15054 [extracellular] + 0.0067751 prot_Q9HCU8 [extracellular] -> DNA [cytosol] + PPi [cytosol]
   Genes: POLD1 and POLD3 and POLD2 and POLD4

121. (No3)
   pmet_HMR_7160 [cytosol] + 0.0067751 prot_P09884 [extracellular] + 0.0067751 prot_Q14181 [extracellular] -> DNA [cytosol] + PPi [cytosol]
   Genes: POLA2 and POLA1

122. (No4)
   pmet_HMR_7160 [cytosol] + 0.0067751 prot_Q9NR33 [extracellular] + 0.0067751 prot_Q9NRF9 [extracellular] + 0.0067751 prot_P28340 [extracellular] + 0.0067751 prot_P49005 [extracellular] + 0.0067751 prot_Q15054 [extracellular] + 0.0067751 prot_Q9HCU8 [extracellular] + 0.0067751 prot_P09884 [extracellular] + 0.0067751 prot_Q14181 [extracellular] + 0.0067751 prot_P56282 [extracellular] + 0.0067751 prot_Q07864 [extracellular] -> DNA [cytosol] + PPi [cytosol]
   Genes: POLA2 and POLD1 and POLD3 and POLE2 and POLA1 and POLD2 and POLE4 and POLE3 and POLD4 and POLE

123. (No5)
   pmet_HMR_7160 [cytosol] + 0.0067751 prot_O60673 [extracellular] -> DNA [cytosol] + PPi [cytosol]
   Genes: REV3L

124. (No6)
   pmet_HMR_7160 [cytosol] + 0.0067751 prot_O75417 [extracellular] -> DNA [cytosol] + PPi [cytosol]
   Genes: POLQ

125. (No7)
   pmet_HMR_7160 [cytosol] + 0.0067751 prot_P06746 [extracellular] -> DNA [cytosol] + PPi [cytosol]
   Genes: POLB

126. (No8)
   pmet_HMR_7160 [cytosol] + 0.0067751 prot_Q9UNA4 [extracellular] -> DNA [cytosol] + PPi [cytosol]
   Genes: POLI

127. (No9)
   pmet_HMR_7160 [cytosol] + 0.0067751 prot_P40937 [extracellular] -> DNA [cytosol] + PPi [cytosol]
   Genes: RFC5

128. (No10)
   pmet_HMR_7160 [cytosol] + 0.0015432 prot_Q5XG87 [extracellular] -> DNA [cytosol] + PPi [cytosol]
   Genes: TENT4A

129. (No11)
   pmet_HMR_7160 [cytosol] + 0.0067751 prot_Q9UBT6 [extracellular] -> DNA [cytosol] + PPi [cytosol]
   Genes: POLK

130. (No12)
   pmet_HMR_7160 [cytosol] + 0.0067751 prot_Q9NP87 [extracellular] -> DNA [cytosol] + PPi [cytosol]
   Genes: POLM

131. (No13)
   pmet_HMR_7160 [cytosol] + 0.0067751 prot_Q9BQG0 [extracellular] -> DNA [cytosol] + PPi [cytosol]
   Genes: MYBBP1A

132. (No14)
   pmet_HMR_7160 [cytosol] + 0.0067751 prot_P54098 [extracellular] -> DNA [cytosol] + PPi [cytosol]
   Genes: POLG

133. (No15)
   pmet_HMR_7160 [cytosol] + 0.0067751 prot_Q9UGP5 [extracellular] -> DNA [cytosol] + PPi [cytosol]
   Genes: POLL

134. (No16)
   pmet_HMR_7160 [cytosol] + 0.0067751 prot_Q9Y253 [extracellular] -> DNA [cytosol] + PPi [cytosol]
   Genes: POLH

135. (No17)
   pmet_HMR_7160 [cytosol] + 0.0067751 prot_Q9UHN1 [extracellular] -> DNA [cytosol] + PPi [cytosol]
   Genes: POLG2

136. (No1)
   10-formyl-THF [cytosol] + GAR [cytosol] + 3.7037e-05 prot_P22102 [extracellular] -> H+ [cytosol] + N-formyl-GAR [cytosol] + THF [cytosol]
   Genes: GART

137. (arm)
   AMP + H2O -> pmet_HMR_7713  (lysosome)
   Genes: NT5C2 or NT5C3A or NT5C or NT5E or NT5C3B

138. (No1)
   9.6117e-07 prot_P49902 [extracellular] + pmet_HMR_7713 [lysosome] -> adenosine [lysosome] + Pi [lysosome]
   Genes: NT5C2

139. (No2)
   9.6117e-07 prot_Q9H0P0 [extracellular] + pmet_HMR_7713 [lysosome] -> adenosine [lysosome] + Pi [lysosome]
   Genes: NT5C3A

140. (No3)
   5.5556e-06 prot_Q8TCD5 [extracellular] + pmet_HMR_7713 [lysosome] -> adenosine [lysosome] + Pi [lysosome]
   Genes: NT5C

141. (No4)
   9.6117e-07 prot_P21589 [extracellular] + pmet_HMR_7713 [lysosome] -> adenosine [lysosome] + Pi [lysosome]
   Genes: NT5E

142. (No5)
   9.6117e-07 prot_Q969T7 [extracellular] + pmet_HMR_7713 [lysosome] -> adenosine [lysosome] + Pi [lysosome]
   Genes: NT5C3B

143. (arm)
   H2O + UMP -> pmet_HMR_7716  (lysosome)
   Genes: NT5C2 or NT5C3A or NT5C or NT5E or NT5C3B

144. (No1)
   9.6117e-07 prot_P49902 [extracellular] + pmet_HMR_7716 [lysosome] -> Pi [lysosome] + uridine [lysosome]
   Genes: NT5C2

145. (No2)
   9.6117e-07 prot_Q9H0P0 [extracellular] + pmet_HMR_7716 [lysosome] -> Pi [lysosome] + uridine [lysosome]
   Genes: NT5C3A

146. (No3)
   2.8607e-07 prot_Q8TCD5 [extracellular] + pmet_HMR_7716 [lysosome] -> Pi [lysosome] + uridine [lysosome]
   Genes: NT5C

147. (No4)
   9.6117e-07 prot_P21589 [extracellular] + pmet_HMR_7716 [lysosome] -> Pi [lysosome] + uridine [lysosome]
   Genes: NT5E

148. (No5)
   9.6117e-07 prot_Q969T7 [extracellular] + pmet_HMR_7716 [lysosome] -> Pi [lysosome] + uridine [lysosome]
   Genes: NT5C3B

149. (arm)
   CMP + H2O -> pmet_HMR_7721  (lysosome)
   Genes: NT5C2 or NT5C3A or NT5C or NT5E or NT5C3B

150. (No1)
   9.6117e-07 prot_P49902 [extracellular] + pmet_HMR_7721 [lysosome] -> cytidine [lysosome] + Pi [lysosome]
   Genes: NT5C2

151. (No2)
   9.6117e-07 prot_Q9H0P0 [extracellular] + pmet_HMR_7721 [lysosome] -> cytidine [lysosome] + Pi [lysosome]
   Genes: NT5C3A

152. (No3)
   2.8607e-07 prot_Q8TCD5 [extracellular] + pmet_HMR_7721 [lysosome] -> cytidine [lysosome] + Pi [lysosome]
   Genes: NT5C

153. (No4)
   9.6117e-07 prot_P21589 [extracellular] + pmet_HMR_7721 [lysosome] -> cytidine [lysosome] + Pi [lysosome]
   Genes: NT5E

154. (No5)
   9.6117e-07 prot_Q969T7 [extracellular] + pmet_HMR_7721 [lysosome] -> cytidine [lysosome] + Pi [lysosome]
   Genes: NT5C3B

155. (arm)
   dTMP + H2O -> pmet_HMR_7725  (lysosome)
   Genes: NT5C2 or NT5C3A or NT5C or NT5E or NT5C3B

156. (No1)
   9.6117e-07 prot_P49902 [extracellular] + pmet_HMR_7725 [lysosome] -> Pi [lysosome] + thymidine [lysosome]
   Genes: NT5C2

157. (No2)
   9.6117e-07 prot_Q9H0P0 [extracellular] + pmet_HMR_7725 [lysosome] -> Pi [lysosome] + thymidine [lysosome]
   Genes: NT5C3A

158. (No3)
   4.5687e-05 prot_Q8TCD5 [extracellular] + pmet_HMR_7725 [lysosome] -> Pi [lysosome] + thymidine [lysosome]
   Genes: NT5C

159. (No4)
   9.6117e-07 prot_P21589 [extracellular] + pmet_HMR_7725 [lysosome] -> Pi [lysosome] + thymidine [lysosome]
   Genes: NT5E

160. (No5)
   9.6117e-07 prot_Q969T7 [extracellular] + pmet_HMR_7725 [lysosome] -> Pi [lysosome] + thymidine [lysosome]
   Genes: NT5C3B

161. (arm)
   GMP + H2O -> pmet_HMR_7728  (lysosome)
   Genes: NT5C2 or NT5C3A or NT5C or NT5E or NT5C3B

162. (No1)
   9.6117e-07 prot_P49902 [extracellular] + pmet_HMR_7728 [lysosome] -> guanosine [lysosome] + Pi [lysosome]
   Genes: NT5C2

163. (No2)
   9.6117e-07 prot_Q9H0P0 [extracellular] + pmet_HMR_7728 [lysosome] -> guanosine [lysosome] + Pi [lysosome]
   Genes: NT5C3A

164. (No3)
   2.8607e-07 prot_Q8TCD5 [extracellular] + pmet_HMR_7728 [lysosome] -> guanosine [lysosome] + Pi [lysosome]
   Genes: NT5C

165. (No4)
   9.6117e-07 prot_P21589 [extracellular] + pmet_HMR_7728 [lysosome] -> guanosine [lysosome] + Pi [lysosome]
   Genes: NT5E

166. (No5)
   9.6117e-07 prot_Q969T7 [extracellular] + pmet_HMR_7728 [lysosome] -> guanosine [lysosome] + Pi [lysosome]
   Genes: NT5C3B

167. (No1)
   ADP [cytosol] + GDP [cytosol] + 3.5476e-07 prot_Q9Y6K8 [extracellular] -> AMP [cytosol] + GTP [cytosol]
   Genes: AK5

168. (No1)
   ADP [mitochondria] + GDP [mitochondria] + 2.3742e-06 prot_Q9UIJ7 [extracellular] -> AMP [mitochondria] + GTP [mitochondria]
   Genes: AK3

169. (No1)
   2 UDP [cytosol] + 1.4775e-06 prot_P30085 [extracellular] -> UMP [cytosol] + UTP [cytosol]
   Genes: CMPK1

170. (No1)
   2 UDP [nucleus] + 1.4775e-06 prot_P30085 [extracellular] -> UMP [nucleus] + UTP [nucleus]
   Genes: CMPK1

171. (reversible) (No1)
   CTP [nucleus] + UMP [nucleus] + 1.4775e-06 prot_P30085 [extracellular] -> CDP [nucleus] + UDP [nucleus]
   Genes: CMPK1

172. (No1)
   CDP [nucleus] + UDP [nucleus] + 1.4775e-06 prot_P30085 [extracellular] -> CTP [nucleus] + UMP [nucleus]
   Genes: CMPK1

173. (arm)
   ADP + CTP -> pmet_HMR_7885  (nucleus)
   Genes: NME1-NME2 or NME1 or NME2

174. (No1)
   1.213e-06 prot_P15531 [extracellular] + pmet_HMR_7885 [nucleus] -> ATP [nucleus] + CDP [nucleus]
   Genes: NME1

175. (No1)
   CDP [nucleus] + dGDP [nucleus] + 1.4775e-06 prot_P30085 [extracellular] -> CMP [nucleus] + dGTP [nucleus]
   Genes: CMPK1

176. (arm)
   ADP + dGTP -> pmet_HMR_7888  (nucleus)
   Genes: NME1-NME2 or NME1 or NME2

177. (No1)
   1.9841e-07 prot_P15531 [extracellular] + pmet_HMR_7888 [nucleus] -> ATP [nucleus] + dGDP [nucleus]
   Genes: NME1

178. (No1)
   dGDP [nucleus] + UDP [nucleus] + 1.4775e-06 prot_P30085 [extracellular] -> dGTP [nucleus] + UMP [nucleus]
   Genes: CMPK1

179. (reversible) (No1)
   dGTP [nucleus] + UMP [nucleus] + 1.4775e-06 prot_P30085 [extracellular] -> dGDP [nucleus] + UDP [nucleus]
   Genes: CMPK1

180. (No1)
   dCDP [nucleus] + dGDP [nucleus] + 1.4775e-06 prot_P30085 [extracellular] -> dCMP [nucleus] + dGTP [nucleus]
   Genes: CMPK1

181. (No1)
   ADP [nucleus] + dCMP [nucleus] + H+ [nucleus] + 8.5208e-05 prot_P27707 [extracellular] -> ATP [nucleus] + deoxycytidine [nucleus]
   Genes: DCK

182. (reversible) (No1)
   ATP [nucleus] + deoxycytidine [nucleus] + 0.00069444 prot_P27707 [extracellular] -> ADP [nucleus] + dCMP [nucleus] + H+ [nucleus]
   Genes: DCK

183. (No1)
   dCMP [nucleus] + H+ [nucleus] + UDP [nucleus] + 8.5208e-05 prot_P27707 [extracellular] -> deoxycytidine [nucleus] + UTP [nucleus]
   Genes: DCK

184. (reversible) (No1)
   deoxycytidine [nucleus] + UTP [nucleus] + 0.0015518 prot_P27707 [extracellular] -> dCMP [nucleus] + H+ [nucleus] + UDP [nucleus]
   Genes: DCK

185. (reversible) (No1)
   dCMP [nucleus] + dGTP [nucleus] + 3.8052e-06 prot_P30085 [extracellular] -> dCDP [nucleus] + dGDP [nucleus]
   Genes: CMPK1

186. (No1)
   dCDP [nucleus] + UDP [nucleus] + 1.4775e-06 prot_P30085 [extracellular] -> dCTP [nucleus] + UMP [nucleus]
   Genes: CMPK1

187. (arm)
   ADP + dCTP -> pmet_HMR_7891  (nucleus)
   Genes: NME1-NME2 or NME1 or NME2

188. (No1)
   1.9841e-07 prot_P15531 [extracellular] + pmet_HMR_7891 [nucleus] -> ATP [nucleus] + dCDP [nucleus]
   Genes: NME1

189. (No1)
   2 dCDP [nucleus] + 1.4775e-06 prot_P30085 [extracellular] -> dCMP [nucleus] + dCTP [nucleus]
   Genes: CMPK1

190. (reversible) (No1)
   dCMP [nucleus] + dCTP [nucleus] + 3.8052e-06 prot_P30085 [extracellular] -> 2 dCDP [nucleus]
   Genes: CMPK1

191. (No1)
   dADP [nucleus] + dCDP [nucleus] + 1.4775e-06 prot_P30085 [extracellular] -> dATP [nucleus] + dCMP [nucleus]
   Genes: CMPK1

192. (arm)
   ADP + dATP -> pmet_HMR_7892  (nucleus)
   Genes: NME1-NME2 or NME1 or NME2

193. (No1)
   1.9841e-07 prot_P15531 [extracellular] + pmet_HMR_7892 [nucleus] -> ATP [nucleus] + dADP [nucleus]
   Genes: NME1

194. (No1)
   dADP [nucleus] + UDP [nucleus] + 1.4775e-06 prot_P30085 [extracellular] -> dATP [nucleus] + UMP [nucleus]
   Genes: CMPK1

195. (reversible) (No1)
   dATP [nucleus] + UMP [nucleus] + 1.4775e-06 prot_P30085 [extracellular] -> dADP [nucleus] + UDP [nucleus]
   Genes: CMPK1

196. (No1)
   CDP [nucleus] + dADP [nucleus] + 1.4775e-06 prot_P30085 [extracellular] -> CMP [nucleus] + dATP [nucleus]
   Genes: CMPK1

197. (reversible) (No1)
   dATP [nucleus] + dCMP [nucleus] + 3.8052e-06 prot_P30085 [extracellular] -> dADP [nucleus] + dCDP [nucleus]
   Genes: CMPK1

198. (reversible) (arm)
   ATP + dADP -> pmet_HMR_7892_REV  (nucleus)
   Genes: NME1-NME2 or NME1 or NME2

199. (reversible) (No1)
   1.0522e-06 prot_P15531 [extracellular] + pmet_HMR_7892_REV [nucleus] -> ADP [nucleus] + dATP [nucleus]
   Genes: NME1

200. (reversible) (No1)
   CMP [nucleus] + dATP [nucleus] + 2.1368e-06 prot_P30085 [extracellular] -> CDP [nucleus] + dADP [nucleus]
   Genes: CMPK1

201. (No1)
   ADP [nucleus] + CDP [nucleus] + 1.4775e-06 prot_P30085 [extracellular] -> ATP [nucleus] + CMP [nucleus]
   Genes: CMPK1

202. (No1)
   CDP [nucleus] + dCDP [nucleus] + 1.4775e-06 prot_P30085 [extracellular] -> CTP [nucleus] + dCMP [nucleus]
   Genes: CMPK1

203. (reversible) (No1)
   CTP [nucleus] + dCMP [nucleus] + 3.8052e-06 prot_P30085 [extracellular] -> CDP [nucleus] + dCDP [nucleus]
   Genes: CMPK1

204. (No1)
   CDP [nucleus] + GDP [nucleus] + 7.3099e-06 prot_P30085 [extracellular] -> CMP [nucleus] + GTP [nucleus]
   Genes: CMPK1

205. (No1)
   2 CDP [nucleus] + 1.4775e-06 prot_P30085 [extracellular] -> CMP [nucleus] + CTP [nucleus]
   Genes: CMPK1

206. (reversible) (No1)
   CMP [nucleus] + CTP [nucleus] + 2.1368e-06 prot_P30085 [extracellular] -> 2 CDP [nucleus]
   Genes: CMPK1

207. (No1)
   CDP [nucleus] + UDP [nucleus] + 1.4775e-06 prot_P30085 [extracellular] -> CMP [nucleus] + UTP [nucleus]
   Genes: CMPK1

208. (arm)
   ADP + UTP -> pmet_HMR_7884  (nucleus)
   Genes: NME1-NME2 or NME1 or NME2

Subsystem: Nucleotide metabolism